Butanol Biosynthesis in Yersinia pestis Pestoides F
Subsystem of Yersinia pestis Pestoides F SEED model (ModelSEED/ProjectNotebooks), a genome-scale metabolic model of Yersinia pestis Pestoides F. It holds 3 reactions and 5 genes.

1. (S)-3-Hydroxybutanoyl-CoA hydro-lyase, EC 4.2.1.17
   (S)-3-Hydroxybutyryl-CoA ⇌ H2O + Crotonyl-CoA  (cytosol)
   Genes: peg.1584 or peg.2049 or peg.3327

2. Butanoyl-CoA:(acceptor) 2,3-oxidoreductase, EC 1.3.1.44
   NADH + H+ + Crotonyl-CoA → NAD + Butyryl-CoA  (cytosol)
   Genes: peg.2845

3. Acetyl-CoA:formate C-acetyltransferase, EC 2.3.1.54
   Acetyl-CoA + Formate ⇌ CoA + Pyruvate  (cytosol)
   Genes: peg.2324